NT5048 (franciscozorrilla/melanie_screen_GEMs): Amino Acid Metabolism
Organism: an organism or community that the file does not name
5 reactions and 3 genes.
The model file names no subsystems; reactions are grouped by the subsystem or pathway that their identifiers have in BiGG, VMH, KEGG or MetaCyc, so a group may be only a fragment of its pathway.

reaction | equation | compartment | EC | gene rule | PMID
CSPMDDH: Carboxyspermidine dehydrogenase | L-Aspartate 4-semialdehyde + H+ + NADPH + Putrescine => H2O + NADP+ + Carboxyspermidine | cytosol | 1.5.1.43 | NZ_CP070062_1_1642 | -
CSPMDDC: Carboxynorspermidine decarboxylase | H+ + Carboxyspermidine => CO2 + Spermidine | cytosol | 4.1.1.96 | - | -
PACCOAL3: Phenylacetate-CoA ligase (indoleacetate) | ATP + CoA + Indole 3 acetate => AMP + Diphosphate + S-2-(indol-3-yl)acetyl-CoA | cytosol | - | - | -
PLPS: Pyridoxal-5-phosphate synthase | Glyceraldehyde 3-phosphate + L-Glutamine + Alpha-D-Ribose 5-phosphate => L-Glutamate + H+ + 3 H2O + Phosphate + Pyridoxal 5'-phosphate | cytosol | - | - | -
ORNTAC: Ornithine transacetylase | N2-Acetyl-L-ornithine + L-Glutamate <=> N-Acetyl-L-glutamate + Ornithine | cytosol | 2.3.1.35 | NZ_CP070062_1_1443 or NZ_CP070062_1_858 | -